Psychrobacter_cryohalolentis_S28_bc23__testmultiplegenomes.RAST.fbamodel (TheMEMOLab/SalmonMicrobialGenomeAtlas_SMGA): D-Glutamine and D-glutamate metabolism
Organism: Psychrobacter cryohalolentis
3 reactions and 3 genes.
The model file names no subsystems; reactions are grouped by the subsystem or pathway that their identifiers have in BiGG, VMH, KEGG or MetaCyc, so a group may be only a fragment of its pathway.

1. UDP-N-acetylmuramate:L-alanine ligase (ADP-forming), EC 6.3.2.8
   ATP + L-Alanine + UDP-MurNAc → ADP + Phosphate + H+ + UDP-N-acetylmuramoyl-L-alanine  (cytosol_0)
   Genes: Psychrobacter_cryohalolentis_S28_bc23__testmultiplegenomes.RAST.CDS.2200

2. UDP-N-acetylmuramoyl-L-alanine:D-glutamate ligase(ADP-forming), EC 6.3.2.9
   ATP + D-Glutamate + UDP-N-acetylmuramoyl-L-alanine → ADP + Phosphate + H+ + UDP-N-acetylmuramoyl-L-alanyl-D-glutamate  (cytosol_0)
   Genes: Psychrobacter_cryohalolentis_S28_bc23__testmultiplegenomes.RAST.CDS.2533

3. glutamate racemase, EC 5.1.1.3
   L-Glutamate ⇌ D-Glutamate  (cytosol_0)
   Genes: Psychrobacter_cryohalolentis_S28_bc23__testmultiplegenomes.RAST.CDS.2428